A KEGG organism pathway
Organism: Anopheles marshallii (Eukaryotes > Animals > Insects > Diptera)
Genes are placed on KEGG's reference pathway by orthology. The organism may not use every step.
Only part of this genome's gene assignments is listed here.

Reaction sequence 1
Step 1: beta-D-Glucose 6-phosphate => D-Glucono-1,5-lactone 6-phosphate. beta-D-Glucose 6-phosphate + NADP+ <=> D-Glucono-1,5-lactone 6-phosphate + NADPH + H+ (R02736, EC 1.1.1.363, 1.1.1.49). Catalysed by glucose-6-phosphate 1-dehydrogenase: Zw (128709393). Alternatively: beta-D-Glucose 6-phosphate + NAD+ <=> D-Glucono-1,5-lactone 6-phosphate + NADH + H+ (R10907, EC 1.1.1.363). Catalysed by glucose-6-phosphate 1-dehydrogenase: Zw.
Step 2: D-Glucono-1,5-lactone 6-phosphate => 6-Phospho-D-gluconate. D-Glucono-1,5-lactone 6-phosphate + H2O <=> 6-Phospho-D-gluconate (R02035, EC 3.1.1.31). Catalysed by 6-phosphogluconolactonase: 128707620.
Step 3: 6-Phospho-D-gluconate => D-Ribulose 5-phosphate. 6-Phospho-D-gluconate + NADP+ <=> D-Ribulose 5-phosphate + CO2 + NADPH + H+ (R01528, EC 1.1.1.44). Catalysed by 6-phosphogluconate dehydrogenase: Pgd (128710365). Alternatively: 6-Phospho-D-gluconate + NAD+ <=> D-Ribulose 5-phosphate + CO2 + NADH + H+ (R10221, EC 1.1.1.343). Catalysed by 6-phosphogluconate dehydrogenase: Pgd.
Step 4: D-Ribulose 5-phosphate <=> D-Xylulose 5-phosphate (R01529, EC 5.1.3.1). Catalysed by ribulose-phosphate 3-epimerase: Rpe (128711969).
Step 5: From the product of step 3: D-Ribulose 5-phosphate <=> D-Ribose 5-phosphate. D-Ribose 5-phosphate <=> D-Ribulose 5-phosphate (R01056, EC 5.3.1.6). Catalysed by ribose 5-phosphate isomerase A: Rpi (128710041).
Step 6: D-Ribose 5-phosphate + D-Xylulose 5-phosphate <=> Sedoheptulose 7-phosphate + D-Glyceraldehyde 3-phosphate. Sedoheptulose 7-phosphate + D-Glyceraldehyde 3-phosphate <=> D-Ribose 5-phosphate + D-Xylulose 5-phosphate (R01641, EC 2.2.1.1). Catalysed by transketolase: 128710424.
Step 7: Sedoheptulose 7-phosphate + D-Glyceraldehyde 3-phosphate <=> D-Erythrose 4-phosphate + D-Fructose 6-phosphate (R08575, EC 2.2.1.2). Catalysed by transaldolase: Taldo (128710155).
Step 8: D-Erythrose 4-phosphate + D-Xylulose 5-phosphate <=> D-Fructose 6-phosphate + D-Glyceraldehyde 3-phosphate. D-Fructose 6-phosphate + D-Glyceraldehyde 3-phosphate <=> D-Erythrose 4-phosphate + D-Xylulose 5-phosphate (R01067, EC 2.2.1.1). Catalysed by transketolase: 128710424.
Step 9: D-Fructose 6-phosphate <=> alpha-D-Glucose 6-phosphate. alpha-D-Glucose 6-phosphate <=> D-Fructose 6-phosphate (R13199, EC 5.3.1.9). Catalysed by glucose-6-phosphate isomerase: Pgi (128710280).
Step 10: alpha-D-Glucose 6-phosphate <=> beta-D-Glucose 6-phosphate (R02739, EC 5.3.1.9). Catalysed by glucose-6-phosphate isomerase: Pgi.

Reaction sequence 2 (genes listed for only part of it)
Step 1: alpha-D-Glucose => alpha-D-Glucose 6-phosphate. ATP + alpha-D-Glucose <=> ADP + alpha-D-Glucose 6-phosphate (R01786, EC 2.7.1.1). Catalysed by hexokinase: Hex-A (128719976). Alternatively: alpha-D-Glucose + ADP <=> alpha-D-Glucose 6-phosphate + AMP (R09085, EC 2.7.1.147). Catalysed by ADP-dependent glucokinase: 128714423.
Step 2: alpha-D-Glucose 6-phosphate <=> D-Fructose 6-phosphate. Reaction R13199 (Pgi), as in step 9 of reaction sequence 1.
Step 3: D-Fructose 6-phosphate => D-Fructose 1,6-bisphosphate. ATP + D-Fructose 6-phosphate <=> ADP + D-Fructose 1,6-bisphosphate (R00756, EC 2.7.1.11). Catalysed by 6-phosphofructokinase 1: Pfk (128715671).
Step 4: D-Fructose 1,6-bisphosphate <=> Glycerone phosphate + D-Glyceraldehyde 3-phosphate (R01068, EC 4.1.2.13). Catalysed by fructose-bisphosphate aldolase, class I: Ald1 (128706718).
Step 5: Glycerone phosphate <=> D-Glyceraldehyde 3-phosphate. D-Glyceraldehyde 3-phosphate <=> Glycerone phosphate (R01015, EC 5.3.1.1). Catalysed by triosephosphate isomerase (TIM): Tpi (128709550).
Step 6: D-Glyceraldehyde 3-phosphate <=> 3-Phospho-D-glyceroyl phosphate. D-Glyceraldehyde 3-phosphate + Orthophosphate + NAD+ <=> 3-Phospho-D-glyceroyl phosphate + NADH + H+ (R01061, EC 1.2.1.12). Catalysed by glyceraldehyde 3-phosphate dehydrogenase (phosphorylating): 128711554.
Step 7: 3-Phospho-D-glyceroyl phosphate <=> 3-Phospho-D-glycerate. ATP + 3-Phospho-D-glycerate <=> ADP + 3-Phospho-D-glyceroyl phosphate (R01512, EC 2.7.2.3). Catalysed by phosphoglycerate kinase: Pgk (128713840).
Step 8: 3-Phospho-D-glycerate <=> 2-Phospho-D-glycerate. Reaction R01518.
Step 9: 2-Phospho-D-glycerate <=> Phosphoenolpyruvate. 2-Phospho-D-glycerate <=> Phosphoenolpyruvate + H2O (R00658, EC 4.2.1.11). Catalysed by enolase 1/2/3: Eno (128712011).
Step 10: Phosphoenolpyruvate => Pyruvate. ATP + Pyruvate <=> ADP + Phosphoenolpyruvate (R00200, EC 2.7.1.40). Catalysed by pyruvate kinase: 128718130.

Reaction sequence 3
Step 1: Propanoyl-CoA => Propenoyl-CoA. Electron-transferring flavoprotein + Propanoyl-CoA <=> Reduced electron-transferring flavoprotein + Propenoyl-CoA (R04432, EC 1.3.8.1). Catalysed by butyryl-CoA dehydrogenase: Arc42 (128719375). Alternatively: Propanoyl-CoA + Oxygen <=> Propenoyl-CoA + Hydrogen peroxide (R12356, EC 1.3.3.6). Catalysed by acyl-CoA oxidase: 128710021.
Step 2: Propenoyl-CoA => 3-Hydroxypropionyl-CoA. 3-Hydroxypropionyl-CoA <=> Propenoyl-CoA + H2O (R03045, EC 4.2.1.17). Catalysed by enoyl-CoA hydratase: Echs1 (128719206).
Step 3: 3-Hydroxypropionyl-CoA => 3-Hydroxypropanoate. 3-Hydroxypropanoate + CoA <=> 3-Hydroxypropionyl-CoA + H2O (R03158, EC 3.1.2.4). Catalysed by 3-hydroxyisobutyryl-CoA hydrolase: Hibch (128715953).
Step 4: 3-Hydroxypropanoate => 3-Oxopropanoate. 3-Hydroxypropanoate + NAD+ <=> 3-Oxopropanoate + NADH + H+ (R01608, EC 1.1.1.59). Catalysed by 3-hydroxyisobutyrate/3-hydroxypropionate dehydrogenase: 128711109.
Step 5: 3-Oxopropanoate => Acetyl-CoA. 3-Oxopropanoate + CoA + NAD+ <=> Acetyl-CoA + CO2 + NADH + H+ (R00705, EC 1.2.1.18, 1.2.1.27). Catalysed by malonate-semialdehyde dehydrogenase (acetylating) / methylmalonate-semialdehyde dehydrogenase: 128709924. Alternatively: 3-Oxopropanoate + CoA + NADP+ <=> Acetyl-CoA + CO2 + NADPH + H+ (R00706, EC 1.2.1.18). Catalysed by malonate-semialdehyde dehydrogenase (acetylating) / methylmalonate-semialdehyde dehydrogenase: 128709924.

Reaction sequence 4
Step 1: 2-Oxoglutarate + Enzyme N6-(lipoyl)lysine => [Dihydrolipoyllysine-residue succinyltransferase] S-succinyldihydrolipoyllysine. 2-Oxoglutarate + Thiamin diphosphate <=> 3-Carboxy-1-hydroxypropyl-ThPP + CO2 (R00621, EC 1.2.4.2). Catalysed by 2-oxoglutarate dehydrogenase E1 component: Nc73EF (128714723). Then: 3-Carboxy-1-hydroxypropyl-ThPP + Enzyme N6-(lipoyl)lysine <=> [Dihydrolipoyllysine-residue succinyltransferase] S-succinyldihydrolipoyllysine + Thiamin diphosphate (R03316, EC 1.2.4.2). Catalysed by 2-oxoglutarate dehydrogenase E1 component: Nc73EF. Alternatively: 2-Oxoglutarate + Enzyme N6-(lipoyl)lysine <=> [Dihydrolipoyllysine-residue succinyltransferase] S-succinyldihydrolipoyllysine + CO2 (R01700, EC 1.2.4.2). Catalysed by 2-oxoglutarate dehydrogenase E1 component: Nc73EF.
Step 2: [Dihydrolipoyllysine-residue succinyltransferase] S-succinyldihydrolipoyllysine => Succinyl-CoA + Enzyme N6-(dihydrolipoyl)lysine. Succinyl-CoA + Enzyme N6-(dihydrolipoyl)lysine <=> CoA + [Dihydrolipoyllysine-residue succinyltransferase] S-succinyldihydrolipoyllysine (R02570, EC 2.3.1.61). Catalysed by 2-oxoglutarate dehydrogenase E2 component (dihydrolipoamide succinyltransferase): 128719444.
Step 3: Enzyme N6-(dihydrolipoyl)lysine => Enzyme N6-(lipoyl)lysine. Enzyme N6-(dihydrolipoyl)lysine + NAD+ <=> Enzyme N6-(lipoyl)lysine + NADH + H+ (R07618, EC 1.8.1.4). Catalysed by dihydrolipoyl dehydrogenase: 128708408.
Step 4: Succinyl-CoA <=> Succinate. GTP + Succinate + CoA <=> GDP + Orthophosphate + Succinyl-CoA (R00432, EC 6.2.1.4). Catalysed by succinyl-CoA synthetase alpha subunit: 128719033. Alternatively: ITP + Succinate + CoA <=> IDP + Orthophosphate + Succinyl-CoA (R00727, EC 6.2.1.4). Catalysed by succinyl-CoA synthetase alpha subunit: 128719033.
Step 5: Succinate <=> Fumarate. Quinone + Succinate <=> Hydroquinone + Fumarate (R02164, EC 1.3.5.1). Catalysed by succinate dehydrogenase (ubiquinone) flavoprotein subunit: SdhA (128709841); succinate dehydrogenase (ubiquinone) iron-sulfur subunit: SdhB (128715729); succinate dehydrogenase (ubiquinone) cytochrome b560 subunit: 128719740; succinate dehydrogenase (ubiquinone) membrane anchor subunit: SdhD (128709899).
Step 6: Fumarate <=> (S)-Malate. (S)-Malate <=> Fumarate + H2O (R01082, EC 4.2.1.2). Catalysed by fumarate hydratase, class II: 128719225.
Step 7: (S)-Malate <=> Oxaloacetate. (S)-Malate + NAD+ <=> Oxaloacetate + NADH + H+ (R00342, EC 1.1.1.37). Catalysed by malate dehydrogenase: Mdh1 (128710775); malate dehydrogenase: Mdh2 (128710492).

Reaction sequence 5
Step 1: Glycine + Lipoylprotein <=> [Protein]-S8-aminomethyldihydrolipoyllysine + CO2 (R03425, EC 1.4.4.2). Catalysed by glycine cleavage system P protein (glycine dehydrogenase): 128709865.
Step 2: [Protein]-S8-aminomethyldihydrolipoyllysine + Tetrahydrofolate <=> Dihydrolipoylprotein + 5,10-Methylenetetrahydrofolate + Ammonia (R04125, EC 2.1.2.10). Catalysed by glycine cleavage system T protein (aminomethyltransferase): 128707138.
Step 3: Dihydrolipoylprotein => Lipoylprotein. Dihydrolipoylprotein + NAD+ <=> Lipoylprotein + NADH + H+ (R03815, EC 1.8.1.4). Catalysed by dihydrolipoyl dehydrogenase: 128708408.
Step 4: From the substrate of step 2: Glycine + Tetrahydrofolate => Ammonia + 5,10-Methylenetetrahydrofolate. Glycine + Tetrahydrofolate + NAD+ <=> 5,10-Methylenetetrahydrofolate + Ammonia + CO2 + NADH + H+ (R01221, EC 1.4.1.27). Catalysed by glycine cleavage system P protein (glycine dehydrogenase): 128709865; dihydrolipoyl dehydrogenase: 128708408; glycine cleavage system T protein (aminomethyltransferase): 128707138; glycine cleavage system H protein: ppl (128711512).

Reaction sequence 6
Step 1: 3-Phospho-D-glycerate => 3-Phosphonooxypyruvate. 3-Phospho-D-glycerate + NAD+ <=> 3-Phosphonooxypyruvate + NADH + H+ (R01513, EC 1.1.1.95). Catalysed by D-3-phosphoglycerate dehydrogenase / 2-oxoglutarate reductase: 128711410.
Step 2: 3-Phosphonooxypyruvate => O-Phospho-L-serine. O-Phospho-L-serine + 2-Oxoglutarate <=> 3-Phosphonooxypyruvate + L-Glutamate (R04173, EC 2.6.1.52). Catalysed by phosphoserine aminotransferase: 128719097.
Step 3: O-Phospho-L-serine => L-Serine. O-Phospho-L-serine + H2O <=> L-Serine + Orthophosphate (R00582, EC 3.1.3.3). Catalysed by phosphoserine phosphatase: aay (128710253).

Reaction sequence 7 (genes listed for only part of it)
Step 1: Oxaloacetate + Acetyl-CoA <=> Citrate. Citrate + CoA <=> Acetyl-CoA + H2O + Oxaloacetate (R00351, EC 2.3.3.1). Catalysed by citrate synthase: kdn (128709629).
Step 2: Citrate => Isocitrate. Reaction R01325 then R01900 or R01324.
Step 3: Isocitrate => 2-Oxoglutarate. Isocitrate + NADP+ <=> Oxalosuccinate + NADPH + H+ (R01899, EC 1.1.1.42). Catalysed by isocitrate dehydrogenase: 128707619. Then: Oxalosuccinate <=> 2-Oxoglutarate + CO2 (R00268, EC 1.1.1.42). Catalysed by isocitrate dehydrogenase: 128707619. Alternatively: Isocitrate + NADP+ <=> 2-Oxoglutarate + CO2 + NADPH + H+ (R00267, EC 1.1.1.42). Catalysed by isocitrate dehydrogenase: 128707619. Alternatively: Isocitrate + NAD+ <=> 2-Oxoglutarate + CO2 + NADH + H+ (R00709, EC 1.1.1.41). Catalysed by isocitrate dehydrogenase (NAD+): Idh3a (128709993).

Reaction sequence 8 (genes listed for only part of it)
Step 1: CO2 + D-Ribulose 1,5-bisphosphate => 3-Phospho-D-glycerate. Reaction R00024.
Step 2: 3-Phospho-D-glycerate <=> 3-Phospho-D-glyceroyl phosphate. Reaction R01512 (Pgk), as in step 7 of reaction sequence 2.
Step 3: 3-Phospho-D-glyceroyl phosphate <=> D-Glyceraldehyde 3-phosphate. Reaction R01061 (128711554), as in step 6 of reaction sequence 2.
Step 4: D-Glyceraldehyde 3-phosphate <=> Glycerone phosphate. Reaction R01015 (Tpi), as in step 5 of reaction sequence 2.
Step 5: D-Glyceraldehyde 3-phosphate + Glycerone phosphate <=> D-Fructose 1,6-bisphosphate. Reaction R01068 (Ald1), as in step 4 of reaction sequence 2.
Step 6: D-Fructose 1,6-bisphosphate => D-Fructose 6-phosphate. D-Fructose 1,6-bisphosphate + H2O <=> D-Fructose 6-phosphate + Orthophosphate (R00762, EC 3.1.3.11). Catalysed by fructose-1,6-bisphosphatase I: fbp (128711693).
Step 7: D-Fructose 6-phosphate + D-Glyceraldehyde 3-phosphate <=> D-Erythrose 4-phosphate + D-Xylulose 5-phosphate. Reaction R01067 (128710424), as in step 8 of reaction sequence 1.
Step 8: D-Erythrose 4-phosphate + Glycerone phosphate => Sedoheptulose 1,7-bisphosphate. Sedoheptulose 1,7-bisphosphate <=> Glycerone phosphate + D-Erythrose 4-phosphate (R01829, EC 4.1.2.13). Catalysed by fructose-bisphosphate aldolase, class I: Ald1.
Step 9: From the product of step 7: D-Erythrose 4-phosphate + D-Fructose 6-phosphate <=> Sedoheptulose 7-phosphate + D-Glyceraldehyde 3-phosphate. Reaction R08575 (Taldo), as in step 7 of reaction sequence 1.
Step 10: From the product of step 8: Sedoheptulose 1,7-bisphosphate => Sedoheptulose 7-phosphate. Reaction R01845.
Step 11: Sedoheptulose 7-phosphate + D-Glyceraldehyde 3-phosphate <=> D-Ribose 5-phosphate + D-Xylulose 5-phosphate. Reaction R01641 (128710424), as in step 6 of reaction sequence 1.
Step 12: D-Ribose 5-phosphate <=> D-Ribulose 5-phosphate. Reaction R01056 (Rpi), as in step 5 of reaction sequence 1.
Step 13: From the product of step 11: D-Xylulose 5-phosphate <=> D-Ribulose 5-phosphate. Reaction R01529 (Rpe), as in step 4 of reaction sequence 1.
Step 14: D-Ribulose 5-phosphate => D-Ribulose 1,5-bisphosphate. Reaction R01523.

Reaction sequence 9 (genes listed for only part of it)
Step 1: D-Ribulose 1,5-bisphosphate => 2-Phosphoglycolate + 3-Phospho-D-glycerate. Reaction R03140.
Step 2: 2-Phosphoglycolate => Glycolate. 2-Phosphoglycolate + H2O <=> Glycolate + Orthophosphate (R01334, EC 3.1.3.18). Catalysed by phosphoglycolate phosphatase: 128707146.
Step 3: Glycolate + Oxygen => Glyoxylate + Hydrogen peroxide. Reaction R00475.
Step 4: Hydrogen peroxide => Oxygen. 2 Hydrogen peroxide <=> Oxygen + 2 H2O (R00009, EC 1.11.1.6). Catalysed by catalase: 128712071.
Step 5: From the product of step 3: Glyoxylate + L-Glutamate => 2-Oxoglutarate + Glycine. Glycine + 2-Oxoglutarate <=> Glyoxylate + L-Glutamate (R00372, EC 2.6.1.44). Catalysed by alanine-glyoxylate transaminase / (R)-3-amino-2-methylpropionate-pyruvate transaminase: 128719248.
* Alternative to step 5: Glyoxylate => Glycine. L-Alanine + Glyoxylate <=> Pyruvate + Glycine (R00369, EC 2.6.1.44). Catalysed by alanine-glyoxylate transaminase / (R)-3-amino-2-methylpropionate-pyruvate transaminase: 128719248.
Step 6: Glycine => L-Serine. 5,10-Methylenetetrahydrofolate + Glycine + H2O <=> Tetrahydrofolate + L-Serine (R00945, EC 2.1.2.1). Catalysed by glycine hydroxymethyltransferase: Shmt (128714751).
Step 7: L-Serine + Glyoxylate => Hydroxypyruvate + Glycine. Reaction R00588.
Step 8: Hydroxypyruvate => D-Glycerate. Reaction R01388 or R01392.
Step 9: D-Glycerate => 3-Phospho-D-glycerate. Reaction R01514.
Step 10: From the product of step 7: Glycine => Ammonia. Reaction R01221 (128709865, 128708408, 128707138, ppl), as in step 4 of reaction sequence 5.

Further reactions
* Crotonoyl-CoA <=> (S)-3-Hydroxybutanoyl-CoA. (S)-3-Hydroxybutanoyl-CoA <=> Crotonoyl-CoA + H2O (R03026, EC 4.2.1.17). Catalysed by enoyl-CoA hydratase: Echs1.
* Pyruvate => Oxaloacetate. ATP + Pyruvate + HCO3- <=> ADP + Orthophosphate + Oxaloacetate (R00344, EC 6.4.1.1). Catalysed by pyruvate carboxylase: PCB (128715578).
* D-Glycerate => 2-Phospho-D-glycerate. D-Glycerate + ATP <=> 2-Phospho-D-glycerate + ADP (R08572, EC 2.7.1.165). Catalysed by glycerate 2-kinase: 128714609.
* Oxaloacetate <=> L-Aspartate. L-Aspartate + 2-Oxoglutarate <=> Oxaloacetate + L-Glutamate (R00355, EC 2.6.1.1). Catalysed by aspartate aminotransferase, cytoplasmic: Got1 (128709970); aspartate aminotransferase, mitochondrial: Got2 (128716048).
* Pyruvate <=> L-Alanine. L-Alanine + 2-Oxoglutarate <=> Pyruvate + L-Glutamate (R00258, EC 2.6.1.2). Catalysed by alanine transaminase: 128714266.
* Acetate => Acetyl-CoA. ATP + Acetate + CoA <=> AMP + Diphosphate + Acetyl-CoA (R00235, EC 6.2.1.1). Catalysed by acetyl-CoA synthetase: AcCoAS (128711232).
* D-Ribose 5-phosphate <=> 5-Phospho-alpha-D-ribose 1-diphosphate. ATP + D-Ribose 5-phosphate <=> AMP + 5-Phospho-alpha-D-ribose 1-diphosphate (R01049, EC 2.7.6.1). Catalysed by ribose-phosphate pyrophosphokinase: Prps (128713911).
* Pyruvate => Acetyl-CoA. Pyruvate + CoA + NAD+ <=> Acetyl-CoA + CO2 + NADH + H+ (R00209, EC 1.2.1.104). Catalysed by pyruvate dehydrogenase E1 component subunit alpha: 128715485; pyruvate dehydrogenase E1 component subunit beta: Pdhb (128715209); dihydrolipoyl dehydrogenase: 128708408; pyruvate dehydrogenase E2 component (dihydrolipoyllysine-residue acetyltransferase): muc (128715909).
* Butanoyl-CoA => Crotonoyl-CoA. Butanoyl-CoA + FAD <=> FADH2 + Crotonoyl-CoA (R01175, EC 1.3.3.6, 1.3.8.1). Catalysed by acyl-CoA oxidase: 128710021; butyryl-CoA dehydrogenase: Arc42.
* 2-Oxoglutarate => Succinyl-CoA. 2-Oxoglutarate + CoA + NAD+ <=> Succinyl-CoA + CO2 + NADH + H+ (R08549, EC 1.2.1.105). Catalysed by 2-oxoglutarate dehydrogenase E1 component: Nc73EF; dihydrolipoyl dehydrogenase: 128708408; 2-oxoglutarate dehydrogenase E2 component (dihydrolipoamide succinyltransferase): 128719444.
* alpha-D-Glucose 6-phosphate <=> beta-D-Fructose 6-phosphate (R02740, EC 5.3.1.9). Catalysed by glucose-6-phosphate isomerase: Pgi.
* L-Serine => Ammonia + Pyruvate. L-Serine <=> Pyruvate + Ammonia (R00220, EC 4.3.1.19). Catalysed by threonine dehydratase: 128719476.
* Formaldehyde => Formate. S-Formylglutathione + H2O <=> Formate + Glutathione (R00527, EC 3.1.2.12). Catalysed by S-formylglutathione hydrolase: 128710060.
* Formaldehyde => Formate. S-(Hydroxymethyl)glutathione + NAD+ <=> S-Formylglutathione + NADH + H+ (R06983, EC 1.1.1.284). Catalysed by S-(hydroxymethyl)glutathione dehydrogenase / alcohol dehydrogenase: Fdh (128710367).

Name of this pathway: Carbon metabolism - Anopheles marshallii
KEGG pathway amrs01200
Class: Pathway map

Modules complete in this genome
* Serine biosynthesis, glycerate-3P => serine (M00020)
* Citrate cycle, first carbon oxidation, oxaloacetate => 2-oxoglutarate (M00010)
* Citrate cycle, second carbon oxidation, 2-oxoglutarate => oxaloacetate (M00011)
* Glycolysis, core module involving three-carbon compounds (M00002)
* Pentose phosphate pathway (Pentose phosphate cycle) (M00004)
* PRPP biosynthesis, ribose-5P => PRPP (M00005)
* Pentose phosphate pathway, oxidative phase, glucose-6P => ribulose-5P (M00006)
* Glycolysis (Embden-Meyerhof pathway), glucose => pyruvate (M00001)
* Pentose phosphate pathway, non-oxidative phase, fructose-6P => ribose-5P (M00007)
* Malonate semialdehyde pathway, propanoyl-CoA => acetyl-CoA (M00013)
* Glycine cleavage system (M00621)
* Pyruvate oxidation, pyruvate => acetyl-CoA (M00307)
